Cell Envelope Biosynthesis in Pseudomonas aeruginosa PAO1
Subsystem of pair9_20-370REF (csiro/PLUM), a genome-scale metabolic model of Pseudomonas aeruginosa PAO1. It holds 9 reactions and 1 gene.
The model file names no subsystems; reactions are grouped by the subsystem or pathway that their identifiers have in BiGG, VMH, KEGG or MetaCyc, so a group may be only a fragment of its pathway.

- Ethanolamine => Acetaldehyde + Ammonium in the cytosol. Ethanolamine ammonia-lyase (EC 4.3.1.7), no gene assigned. Rhea http://identifiers.org/rhea/15313, http://identifiers.org/rhea/15314.
- CDP-glucose => CDP-4-dehydro-6-deoxy-D-glucose + H2O in the cytosol. CDP glucose 4 6 dehydratase (EC 4.2.1.45), no gene assigned.
- Undecaprenyl-diphospho N-acetylglucosamine-N-acetylmannosaminuronate-N-acetamido-4,6-dideoxy-D-galactose => Enterobacterial common antigen polysaccharide (Ecoli) + H+ + Undecaprenyl diphosphate in the cytosol. ECA polymerization (Ecoli), no gene assigned.
- Undecaprenyl diphosphate + H2O => Undecaprenyl phosphate + H+ + Phosphate in the cytosol. undecaprenyl-diphosphatase, encoded by bacA.
- (R)-3-hydroxy-cis-dodec-5-enoyl-[acyl-carrier protein] => H2O + Trans-3-cis-5-dodecenoyl-[acyl-carrier protein] in the cytosol. 3-hydroxyacyl-[acyl-carrier-protein] dehydratase (n-C12:1) (EC 4.2.1.61), no gene assigned.
- Trans-3-cis-5-dodecenoyl-[acyl-carrier protein] + H+ + NADPH => Cis-dodec-5-enoyl-[acyl-carrier protein] (n-C12:1) + NADP+ in the cytosol. Enoyl-[acyl-carrier-protein] reductase (NADPH) (n-C12:1) (EC 1.3.1.10), no gene assigned.
- Octanoyl-ACP (n-C8:0ACP) + H+ + Malonyl-[acyl-carrier protein] => 3-Oxodecanoyl-[acyl-carrier protein] + acyl carrier protein + CO2 in the cytosol. 3-oxoacyl-[acyl-carrier-protein] synthase (n-C10:0) (EC 2.3.1.86), no gene assigned.
- Trans-Hex-2-enoyl-[acyl-carrier protein] + H+ + NADH => Hexanoyl-ACP (n-C6:0ACP) + NAD+ in the cytosol. Enoyl-[acyl-carrier-protein] reductase (NADH) (n-C6:0) (EC 2.3.1.-), no gene assigned.
- Decanoyl-ACP (n-C10:0ACP) + H+ + Malonyl-[acyl-carrier protein] => 3-Oxododecanoyl-[acyl-carrier protein] + acyl carrier protein + CO2 in the cytosol. 3-oxoacyl-[acyl-carrier-protein] synthase (n-C12:0) (EC 2.3.1.86), no gene assigned.